One subsystem of SRR9222407.asm1 (Gibbons-Lab/2021_microbiome_course_data), a genome-scale metabolic model of an organism or community that the file does not name: 3 reactions and 3 genes.
The model file names no subsystems; reactions are grouped by the subsystem or pathway that their identifiers have in BiGG, VMH, KEGG or MetaCyc, so a group may be only a fragment of its pathway.

reaction | equation | compartment | EC | gene rule | PMID
GDOCBIK | Adenosyl cobinamide + GTP <-> Adenosyl cobinamide phosphate + GDP + H+ | cytosol | - | k141_412_22 or k141_881_4 | -
SAMU3 | S-Adenosyl-L-methionine + 7 H+ + Uroporphyrinogen III -> S-Adenosyl-L-homocysteine + Precorrin-1 | cytosol | - | k141_942_35 | -
ALMPC | S-Adenosyl-L-methionine + Precorrin-1 -> S-Adenosyl-L-homocysteine + Dihydrosirohydrochlorin + 8 H+ | cytosol | - | k141_942_35 | -

Genes: k141_942_35, k141_412_22, k141_881_4

Subsystem: Vitamin B12 and protoheme metabolism